One subsystem of 425941.89 (emmamglass/ProbioticsAndWomensHealth), a genome-scale metabolic model of Hoylesella nanceiensis: 4 reactions and 10 genes.
The model file names no subsystems; reactions are grouped by the subsystem or pathway that their identifiers have in BiGG, VMH, KEGG or MetaCyc, so a group may be only a fragment of its pathway.
Identifiers like pro:HMPREF0669_00834 are KEGG genes, often of other species, which seem to stand in for this genome's matching genes.

- LacCer + H2O <=> alpha-D-Galactose + Glucocerebroside in the cytosol. R06099 (EC 3.2.1.23), encoded by pro:HMPREF0669_00834 or alus:STSP2_02529 or pro:HMPREF0669_01377 or lrs:PX52LOC_03356 or pro:HMPREF0669_00475.
- Sulfatide + H2O <=> Sulfate + H+ + Cerebroside in the cytosol. Sulfatide sulfohydrolase (EC 3.1.6.1, 3.1.6.8), encoded by nko:Niako_0189 or psl:Psta_3724 or bcae:A4V03_18940.
- Cerebroside + 5-acetamido-3,5-dideoxy-D-glycero-beta-D-galacto-non-2-ulopyranosonate <=> GM4 + H2O in the cytosol. Acylneuraminyl hydrolase (EC 3.2.1.18), encoded by pro:HMPREF0669_01277.
- Digalactosylceramide + H2O <=> beta D-Galactose + Cerebroside in the cytosol. Digalactosylceramide galactohydrolase (EC 3.2.1.22), encoded by bvs:BARVI_10620.

Subsystem: Sphingolipid metabolism